A KEGG organism pathway
Organism: Kutzneria buriramensis (Prokaryotes > Bacteria > Actinomycetota > Kutzneria)
Genes are placed on KEGG's reference pathway by orthology. The organism may not use every step.
Only part of this genome's gene assignments is listed here. (part 1 of 2)

Reaction sequence 1:
1) beta-D-Glucose 6-phosphate <=> D-Glucono-1,5-lactone 6-phosphate. beta-D-Glucose 6-phosphate + NADP+ <=> D-Glucono-1,5-lactone 6-phosphate + NADPH + H+ (R02736, EC 1.1.1.363, 1.1.1.49). Catalysed by glucose-6-phosphate 1-dehydrogenase: zwf (Q4V65_09290). Alternatively: beta-D-Glucose 6-phosphate + NAD+ <=> D-Glucono-1,5-lactone 6-phosphate + NADH + H+ (R10907, EC 1.1.1.363). Catalysed by glucose-6-phosphate 1-dehydrogenase: zwf.
2) D-Glucono-1,5-lactone 6-phosphate <=> 6-Phospho-D-gluconate. D-Glucono-1,5-lactone 6-phosphate + H2O <=> 6-Phospho-D-gluconate (R02035, EC 3.1.1.31). Catalysed by 6-phosphogluconolactonase: pgl (Q4V65_09300).
3) 6-Phospho-D-gluconate <=> D-Ribulose 5-phosphate. 6-Phospho-D-gluconate + NADP+ <=> D-Ribulose 5-phosphate + CO2 + NADPH + H+ (R01528, EC 1.1.1.44). Catalysed by 6-phosphogluconate dehydrogenase: gnd (Q4V65_25820), gndA (Q4V65_34810). Alternatively: 6-Phospho-D-gluconate + NAD+ <=> D-Ribulose 5-phosphate + CO2 + NADH + H+ (R10221, EC 1.1.1.343). Catalysed by 6-phosphogluconate dehydrogenase: gnd, gndA.

Reaction sequence 2 (genes listed for only part of it):
1) Sulfate <=> Adenylyl sulfate. ATP + Sulfate <=> Diphosphate + Adenylyl sulfate (R00529, EC 2.7.7.4). Catalysed by bifunctional enzyme CysN/CysC: cysC (Q4V65_03570); sulfate adenylyltransferase subunit 1: Q4V65_15870; sulfate adenylyltransferase subunit 2: cysD (Q4V65_03565), cysD (Q4V65_15865), cysD (Q4V65_45315).
2) Adenylyl sulfate <=> 3'-Phosphoadenylyl sulfate. ATP + Adenylyl sulfate <=> ADP + 3'-Phosphoadenylyl sulfate (R00509, EC 2.7.1.25). Catalysed by bifunctional enzyme CysN/CysC: cysC.
3) 3'-Phosphoadenylyl sulfate <=> Sulfite. Reaction R02021.
4) Sulfite <=> Hydrogen sulfide. Reaction R00858 or R00859.

Reaction sequence 3 (genes listed for only part of it):
1) beta-D-Glucose 6-phosphate <=> D-Glucono-1,5-lactone 6-phosphate. Reaction R02736 (zwf), as in step 1 of reaction sequence 1. Alternatively: Reaction R10907 (zwf), as in step 1 of reaction sequence 1.
2) D-Glucono-1,5-lactone 6-phosphate <=> 6-Phospho-D-gluconate. Reaction R02035 (pgl), as in step 2 of reaction sequence 1.
3) 6-Phospho-D-gluconate <=> D-Ribulose 5-phosphate. Reaction R01528 (gnd, gndA), as in step 3 of reaction sequence 1. Alternatively: Reaction R10221 (gnd, gndA), as in step 3 of reaction sequence 1.
4) D-Ribulose 5-phosphate <=> D-Xylulose 5-phosphate (R01529, EC 5.1.3.1). Catalysed by ribulose-phosphate 3-epimerase: rpe (Q4V65_09510).
5) From the product of step 3: D-Ribulose 5-phosphate <=> D-Ribose 5-phosphate. Reaction R01056.
6) D-Ribose 5-phosphate + D-Xylulose 5-phosphate <=> Sedoheptulose 7-phosphate + D-Glyceraldehyde 3-phosphate. Reaction R01641.
7) Sedoheptulose 7-phosphate + D-Glyceraldehyde 3-phosphate <=> D-Erythrose 4-phosphate + D-Fructose 6-phosphate (R08575, EC 2.2.1.2). Catalysed by transaldolase: tal (Q4V65_09280).
8) D-Erythrose 4-phosphate + D-Xylulose 5-phosphate <=> D-Fructose 6-phosphate + D-Glyceraldehyde 3-phosphate. Reaction R01067.
9) D-Fructose 6-phosphate <=> alpha-D-Glucose 6-phosphate. Reaction R13199.
10) alpha-D-Glucose 6-phosphate <=> beta-D-Glucose 6-phosphate. Reaction R02739.

Reaction sequence 4 (genes listed for only part of it):
1) 5-Amino-6-(1-D-ribitylamino)uracil <=> 5-Amino-5-(4-hydroxybenzyl)-6-(D-ribitylimino)-5,6-dihydrouracil. 5-Amino-6-(1-D-ribitylamino)uracil + L-Tyrosine + S-Adenosyl-L-methionine <=> 5-Amino-5-(4-hydroxybenzyl)-6-(D-ribitylimino)-5,6-dihydrouracil + Iminoglycine + L-Methionine + 5'-Deoxyadenosine (R12161, EC 2.5.1.147). Catalysed by FO synthase: Q4V65_29970.
2) 5-Amino-5-(4-hydroxybenzyl)-6-(D-ribitylimino)-5,6-dihydrouracil <=> 7,8-Didemethyl-8-hydroxy-5-deazariboflavin. 5-Amino-5-(4-hydroxybenzyl)-6-(D-ribitylimino)-5,6-dihydrouracil + S-Adenosyl-L-methionine <=> 7,8-Didemethyl-8-hydroxy-5-deazariboflavin + Ammonia + L-Methionine + 5'-Deoxyadenosine (R12162, EC 4.3.1.32). Catalysed by FO synthase: Q4V65_29970.
3) New starting compound: (2S)-2-Phospholactate <=> (2S)-Lactyl-2-diphospho-5'-guanosine. (2S)-2-Phospholactate + GTP <=> (2S)-Lactyl-2-diphospho-5'-guanosine + Diphosphate (R09397, EC 2.7.7.68). Catalysed by 2-phospho-L-lactate/phosphoenolpyruvate guanylyltransferase: cofC (Q4V65_32925).
4) (2S)-Lactyl-2-diphospho-5'-guanosine + 7,8-Didemethyl-8-hydroxy-5-deazariboflavin <=> Coenzyme F420-0. 7,8-Didemethyl-8-hydroxy-5-deazariboflavin + (2S)-Lactyl-2-diphospho-5'-guanosine <=> Coenzyme F420-0 + GMP (R09398, EC 2.7.8.28). Catalysed by LPPG:FO 2-phospho-L-lactate transferase: cofD (Q4V65_30645).
5) Coenzyme F420-0 <=> Coenzyme F420-1. Reaction R09399.
6) Coenzyme F420-1 <=> Coenzyme F420. Reaction R09400.

Further reactions:
* Acetyl-CoA <=> Malonyl-CoA. ATP + Acetyl-CoA + HCO3- <=> ADP + Orthophosphate + Malonyl-CoA (R00742, EC 6.4.1.2). Catalysed by acetyl-CoA/propionyl-CoA/long-chain acyl-CoA carboxylase, biotin carboxylase, biotin carboxyl carrier protein: Q4V65_30380.
* 3-Hydroxypropionyl-CoA <=> Propenoyl-CoA. 3-Hydroxypropionyl-CoA <=> Propenoyl-CoA + H2O (R03045, EC 4.2.1.17). Catalysed by enoyl-CoA hydratase: Q4V65_28750, Q4V65_32495.
* Propanoyl-CoA <=> (S)-Methylmalonyl-CoA. ATP + Propanoyl-CoA + HCO3- <=> ADP + Orthophosphate + (S)-Methylmalonyl-CoA (R01859, EC 6.4.1.3). Catalysed by acetyl-CoA/propionyl-CoA/long-chain acyl-CoA carboxylase, biotin carboxylase, biotin carboxyl carrier protein: Q4V65_30380.
* (S)-Methylmalonyl-CoA <=> (R)-Methylmalonyl-CoA. (R)-Methylmalonyl-CoA <=> (S)-Methylmalonyl-CoA (R02765, EC 5.1.99.1). Catalysed by methylmalonyl-CoA/ethylmalonyl-CoA epimerase: mce (Q4V65_32175).
* (R)-Methylmalonyl-CoA <=> Succinyl-CoA (R00833, EC 5.4.99.2). Catalysed by methylmalonyl-CoA mutase: Q4V65_42285.
* Succinate <=> Fumarate. Quinone + Succinate <=> Hydroquinone + Fumarate (R02164, EC 1.3.5.1). Catalysed by succinate dehydrogenase iron-sulfur subunit: Q4V65_36195; succinate dehydrogenase cytochrome b subunit: Q4V65_12425.
* L-Malyl-CoA <=> Acetyl-CoA + Glyoxylate (R00473, EC 4.1.3.24). Catalysed by malyl-CoA/(S)-citramalyl-CoA lyase: Q4V65_36590.
* Propanoyl-CoA <=> L-erythro-3-Methylmalyl-CoA. Propanoyl-CoA + Glyoxylate <=> L-erythro-3-Methylmalyl-CoA (R00934, EC 4.1.3.24). Catalysed by malyl-CoA/(S)-citramalyl-CoA lyase: Q4V65_36590.
* (3S)-Citramalyl-CoA <=> Acetyl-CoA + Pyruvate (R00237, EC 4.1.3.25). Catalysed by malyl-CoA/(S)-citramalyl-CoA lyase: Q4V65_36590.
* Crotonoyl-CoA <=> (S)-3-Hydroxybutanoyl-CoA. (S)-3-Hydroxybutanoyl-CoA <=> Crotonoyl-CoA + H2O (R03026, EC 4.2.1.17). Catalysed by enoyl-CoA hydratase: Q4V65_28750, Q4V65_32495.
* Acetoacetyl-CoA <=> Acetyl-CoA. 2 Acetyl-CoA <=> CoA + Acetoacetyl-CoA (R00238, EC 2.3.1.9). Catalysed by acetyl-CoA C-acetyltransferase: Q4V65_07650.
* gamma-Oxalocrotonate <=> 2-Hydroxy-2,4-pentadienoate. gamma-Oxalocrotonate <=> 2-Hydroxy-2,4-pentadienoate + CO2 (R02602, EC 4.1.1.77). Catalysed by 2-oxo-3-hexenedioate decarboxylase: Q4V65_45075.
* 2-Hydroxy-2,4-pentadienoate <=> 4-Hydroxy-2-oxopentanoate. 2-Hydroxy-2,4-pentadienoate + H2O <=> 4-Hydroxy-2-oxopentanoate (R02601, EC 4.2.1.80). Catalysed by 2-keto-4-pentenoate hydratase: Q4V65_45090.
* 4-Hydroxy-2-oxopentanoate <=> Pyruvate + Acetaldehyde. Acetaldehyde + Pyruvate <=> 4-Hydroxy-2-oxopentanoate (R00750, EC 4.1.3.39). Catalysed by 4-hydroxy 2-oxovalerate aldolase: dmpG (Q4V65_43155), dmpG (Q4V65_45080).
* 2-Oxo-5-methyl-cis-muconate <=> 2-Hydroxy-cis-hex-2,4-dienoate. 2-Oxo-5-methyl-cis-muconate <=> 2-Hydroxy-cis-hex-2,4-dienoate + CO2 (R05374, EC 4.1.1.77). Catalysed by 2-oxo-3-hexenedioate decarboxylase: Q4V65_45075.
* Acetyl-CoA <=> Pyruvate. 2 Reduced ferredoxin + Acetyl-CoA + CO2 + 2 H+ <=> 2 Oxidized ferredoxin + Pyruvate + CoA (R01196, EC 1.2.7.11). Catalysed by 2-oxoglutarate/2-oxoacid ferredoxin oxidoreductase subunit beta: Q4V65_28740.
* Pyruvate <=> Phosphoenolpyruvate. ATP + Pyruvate + Orthophosphate <=> AMP + Phosphoenolpyruvate + Diphosphate (R00206, EC 2.7.9.1). Catalysed by pyruvate, orthophosphate dikinase: ppdK (Q4V65_06150).
* Succinate <=> Succinyl-CoA. ATP + Succinate + CoA <=> ADP + Orthophosphate + Succinyl-CoA (R00405, EC 6.2.1.5). Catalysed by succinyl-CoA synthetase alpha subunit: sucD (Q4V65_29745), sucD (Q4V65_40100); succinyl-CoA synthetase beta subunit: sucC (Q4V65_29740), sucC (Q4V65_40105).
* Succinyl-CoA <=> 2-Oxoglutarate. 2 Reduced ferredoxin + Succinyl-CoA + CO2 + 2 H+ <=> 2 Oxidized ferredoxin + 2-Oxoglutarate + CoA (R01197, EC 1.2.7.11, 1.2.7.3). Catalysed by 2-oxoglutarate/2-oxoacid ferredoxin oxidoreductase subunit beta: Q4V65_28740.
* 2-Oxoglutarate <=> Isocitrate. Isocitrate + NADP+ <=> 2-Oxoglutarate + CO2 + NADPH + H+ (R00267, EC 1.1.1.42). Catalysed by isocitrate dehydrogenase: Q4V65_29935.
* Isocitrate <=> cis-Aconitate. Isocitrate <=> cis-Aconitate + H2O (R01900, EC 4.2.1.3). Catalysed by aconitate hydratase A / 2-methylisocitrate dehydratase: acnA (Q4V65_41630).
* cis-Aconitate <=> Citrate. Citrate <=> cis-Aconitate + H2O (R01325, EC 4.2.1.3). Catalysed by aconitate hydratase A / 2-methylisocitrate dehydratase: acnA.
* (2S)-Ethylmalonyl-CoA <=> (2R)-Ethylmalonyl-CoA (R09979, EC 5.1.99.1). Catalysed by methylmalonyl-CoA/ethylmalonyl-CoA epimerase: mce.
* (2R)-Ethylmalonyl-CoA <=> (2S)-Methylsuccinyl-CoA (R09292, EC 5.4.99.63). Catalysed by ethylmalonyl-CoA mutase: Q4V65_31945.
* Isocitrate <=> Oxalosuccinate. Isocitrate + NADP+ <=> Oxalosuccinate + NADPH + H+ (R01899, EC 1.1.1.42). Catalysed by isocitrate dehydrogenase: Q4V65_29935.
* Oxalosuccinate <=> 2-Oxoglutarate. Oxalosuccinate <=> 2-Oxoglutarate + CO2 (R00268, EC 1.1.1.42). Catalysed by isocitrate dehydrogenase: Q4V65_29935.
* 2-Oxoglutarate <=> L-Glutamate. L-Glutamate + NADP+ + H2O <=> 2-Oxoglutarate + Ammonia + NADPH + H+ (R00248, EC 1.4.1.13, 1.4.1.3). Catalysed by glutamate dehydrogenase (NAD(P)+): Q4V65_33030; glutamate synthase (NADPH) large chain: gltB (Q4V65_34735), gltB (Q4V65_43700).
* L-Glutamate <=> L-threo-3-Methylaspartate. L-threo-3-Methylaspartate <=> L-Glutamate (R00262, EC 5.4.99.1). Catalysed by methylaspartate mutase sigma subunit: Q4V65_40435; methylaspartate mutase epsilon subunit: Q4V65_40440.
* 3-Phospho-D-glyceroyl phosphate <=> D-Glyceraldehyde 3-phosphate. D-Glyceraldehyde 3-phosphate + Orthophosphate + NAD+ <=> 3-Phospho-D-glyceroyl phosphate + NADH + H+ (R01061, EC 1.2.1.12). Catalysed by glyceraldehyde 3-phosphate dehydrogenase (phosphorylating): gap (Q4V65_09430), gap (Q4V65_49975).
* D-Glyceraldehyde 3-phosphate <=> Glycerone phosphate (R01015, EC 5.3.1.1). Catalysed by triosephosphate isomerase (TIM): tpiA (Q4V65_09420).
* D-Fructose 1,6-bisphosphate <=> D-Fructose 6-phosphate. D-Fructose 1,6-bisphosphate + H2O <=> D-Fructose 6-phosphate + Orthophosphate (R00762, EC 3.1.3.11). Catalysed by fructose-1,6-bisphosphatase II: glpX (Q4V65_21590).
* 5-Aminopentanoate <=> 5-Oxopentanoate. 5-Aminopentanoate + 2-Oxoglutarate <=> 5-Oxopentanoate + L-Glutamate (R02274, EC 2.6.1.48). Catalysed by 4-aminobutyrate aminotransferase / (S)-3-amino-2-methylpropionate transaminase / 5-aminovalerate transaminase: gabT (Q4V65_42610).
* (S)-2-Hydroxyglutarate <=> 2-Oxoglutarate. (S)-2-Hydroxyglutarate + Quinone <=> 2-Oxoglutarate + Hydroquinone (R12217, EC 1.1.5.13). Catalysed by (S)-2-hydroxyglutarate dehydrogenase: lhgO (Q4V65_25125).
* Glycine <=> L-Serine. 5,10-Methylenetetrahydrofolate + Glycine + H2O <=> Tetrahydrofolate + L-Serine (R00945, EC 2.1.2.1). Catalysed by glycine hydroxymethyltransferase: glyA (Q4V65_09240), glyA (Q4V65_29685).
* 2-Phospho-D-glycerate <=> Phosphoenolpyruvate. 2-Phospho-D-glycerate <=> Phosphoenolpyruvate + H2O (R00658, EC 4.2.1.11). Catalysed by enolase 1/2/3: eno (Q4V65_21950).
* trans-Cinnamate <=> cis-3-(3-Carboxyethenyl)-3,5-cyclohexadiene-1,2-diol. trans-Cinnamate + Oxygen + NADH + H+ <=> cis-3-(3-Carboxyethenyl)-3,5-cyclohexadiene-1,2-diol + NAD+ (R06783, EC 1.14.12.19). Catalysed by 3-phenylpropionate/trans-cinnamate dioxygenase ferredoxin component: Q4V65_43570.
* p-Tolualdehyde <=> Toluate. p-Tolualdehyde + NADP+ + H2O <=> Toluate + NADPH + H+ (R05289, EC 1.2.1.28). Catalysed by benzaldehyde dehydrogenase (NAD): Q4V65_27435.
* 2-Methylbenzaldehyde <=> o-Toluate. 2-Methylbenzaldehyde + NADP+ + H2O <=> o-Toluate + NADPH + H+ (R05663, EC 1.2.1.28). Catalysed by benzaldehyde dehydrogenase (NAD): Q4V65_27435.
* 3-Methylbenzaldehyde <=> m-Methylbenzoate. 3-Methylbenzaldehyde + NADP+ + H2O <=> m-Methylbenzoate + NADPH + H+ (R05664, EC 1.2.1.28). Catalysed by benzaldehyde dehydrogenase (NAD): Q4V65_27435.
* Phenylacetic acid <=> Phenylacetyl-CoA. ATP + Phenylacetic acid + CoA <=> AMP + Diphosphate + Phenylacetyl-CoA (R02539, EC 6.2.1.30). Catalysed by phenylacetate-CoA ligase: paaK (Q4V65_18415).
* Phenylacetyl-CoA <=> 2-(1,2-Epoxy-1,2-dihydrophenyl)acetyl-CoA. Phenylacetyl-CoA + Oxygen + NADPH + H+ <=> 2-(1,2-Epoxy-1,2-dihydrophenyl)acetyl-CoA + H2O + NADP+ (R09838, EC 1.14.13.149). Catalysed by ring-1,2-phenylacetyl-CoA epoxidase subunit PaaA: paaA (Q4V65_04575), paaA (Q4V65_14235); ring-1,2-phenylacetyl-CoA epoxidase subunit PaaB: paaB (Q4V65_04580), paaB (Q4V65_14230); ring-1,2-phenylacetyl-CoA epoxidase subunit PaaC: paaC (Q4V65_04585), paaC (Q4V65_14225); ring-1,2-phenylacetyl-CoA epoxidase subunit PaaD: paaD (Q4V65_04590), paaD (Q4V65_14220).
* 2-Oxepin-2(3H)-ylideneacetyl-CoA <=> 3-Oxo-5,6-dehydrosuberyl-CoA semialdehyde. 2-Oxepin-2(3H)-ylideneacetyl-CoA + H2O <=> 3-Oxo-5,6-dehydrosuberyl-CoA semialdehyde (R09836, EC 3.3.2.12). Catalysed by oxepin-CoA hydrolase / 3-oxo-5,6-dehydrosuberyl-CoA semialdehyde dehydrogenase: paaZ (Q4V65_14240).
* 3-Oxo-5,6-dehydrosuberyl-CoA semialdehyde <=> 3-Oxo-5,6-dehydrosuberyl-CoA. 3-Oxo-5,6-dehydrosuberyl-CoA semialdehyde + NADP+ + H2O <=> 3-Oxo-5,6-dehydrosuberyl-CoA + NADPH + H+ (R09820, EC 1.2.1.91). Catalysed by oxepin-CoA hydrolase / 3-oxo-5,6-dehydrosuberyl-CoA semialdehyde dehydrogenase: paaZ.
* 5-Carboxy-2-pentenoyl-CoA <=> (3S)-3-Hydroxyadipyl-CoA. 5-Carboxy-2-pentenoyl-CoA + H2O <=> (3S)-3-Hydroxyadipyl-CoA (R06942, EC 4.2.1.17). Catalysed by enoyl-CoA hydratase: Q4V65_28750, Q4V65_32495.
* D-Galactonate <=> 2-Dehydro-3-deoxy-D-galactonate. D-Galactonate <=> 2-Dehydro-3-deoxy-D-galactonate + H2O (R03033, EC 4.2.1.6). Catalysed by galactonate dehydratase: dgoD (Q4V65_06670).
* 2,3-Dihydroxy-p-cumate <=> 2-Hydroxy-3-carboxy-6-oxo-7-methylocta-2,4-dienoate. 2,3-Dihydroxy-p-cumate + Oxygen <=> 2-Hydroxy-3-carboxy-6-oxo-7-methylocta-2,4-dienoate (R05248, EC 1.13.11.-). Catalysed by 2,3-dihydroxy-p-cumate/2,3-dihydroxybenzoate 3,4-dioxygenase: Q4V65_45125.
* 2-Hydroxy-3-carboxy-6-oxo-7-methylocta-2,4-dienoate <=> 2-Hydroxy-6-oxo-7-methylocta-2,4-dienoate. 2-Hydroxy-3-carboxy-6-oxo-7-methylocta-2,4-dienoate <=> 2-Hydroxy-6-oxo-7-methylocta-2,4-dienoate + CO2 (R05377, EC 4.1.1.-). Catalysed by HCOMODA/2-hydroxy-3-carboxy-muconic semialdehyde decarboxylase: Q4V65_45120.
* 6-Phospho-D-gluconate <=> 2-Dehydro-3-deoxy-6-phospho-D-gluconate. 6-Phospho-D-gluconate <=> 2-Dehydro-3-deoxy-6-phospho-D-gluconate + H2O (R02036, EC 4.2.1.12). Catalysed by phosphogluconate dehydratase: edd (Q4V65_36175).
* Benzaldehyde <=> Benzoate. Benzaldehyde + NAD+ + H2O <=> Benzoate + NADH + H+ (R01419, EC 1.2.1.28). Catalysed by benzaldehyde dehydrogenase (NAD): Q4V65_27435.
* Nitrite <=> Ammonia. Ammonia + 3 NAD+ + 2 H2O <=> Nitrite + 3 NADH + 3 H+ (R00787, EC 1.7.1.15). Catalysed by nitrite reductase (NADH) large subunit: nirB (Q4V65_21025); nitrite reductase (NADH) small subunit: nirD (Q4V65_21020).
* (Z)-But-2-ene-1,2,3-tricarboxylate <=> (2S,3R)-3-Hydroxybutane-1,2,3-tricarboxylate. (2S,3R)-3-Hydroxybutane-1,2,3-tricarboxylate <=> (Z)-But-2-ene-1,2,3-tricarboxylate + H2O (R04425, EC 4.2.1.99). Catalysed by aconitate hydratase A / 2-methylisocitrate dehydratase: acnA.
* Acetaldehyde <=> Acetate. Acetaldehyde + NAD+ + H2O <=> Acetate + NADH + H+ (R00710, EC 1.2.1.3). Catalysed by aldehyde dehydrogenase (NAD+): Q4V65_48155.
* Acetaldehyde <=> Acetate. Acetaldehyde + NADP+ + H2O <=> Acetate + NADPH + H+ (R00711, EC 1.2.1.-). Catalysed by aldehyde dehydrogenase: adh (Q4V65_41465).
* Glycolate <=> Glyoxylate. Glycolate + Oxygen <=> Glyoxylate + Hydrogen peroxide (R00475, EC 1.1.3.15). Catalysed by glycolate dehydrogenase FAD-linked subunit: Q4V65_26790, Q4V65_41320, Q4V65_50045.
* Glycolate <=> Glyoxylate. Glycolate + Acceptor <=> Glyoxylate + Reduced acceptor (R00476, EC 1.1.99.14). Catalysed by glycolate dehydrogenase FAD-linked subunit: Q4V65_26790, Q4V65_41320, Q4V65_50045.
* Fumarate + Acetoacetate <=> 4-Fumarylacetoacetate. Acetoacetate + Fumarate <=> 4-Fumarylacetoacetate + H2O (R01364, EC 3.7.1.2). Catalysed by fumarylacetoacetase: fahA (Q4V65_25225).
* (S)-Malate <=> Glyoxylate. (S)-Malate + CoA <=> Acetyl-CoA + H2O + Glyoxylate (R00472, EC 2.3.3.9). Catalysed by malate synthase: aceB (Q4V65_40335).
* Pyruvate <=> Phosphoenolpyruvate. ATP + Pyruvate <=> ADP + Phosphoenolpyruvate (R00200, EC 2.7.1.40). Catalysed by pyruvate kinase: pyk (Q4V65_34780).
* Phosphoenolpyruvate <=> Enolpyruvoyl-2-diphospho-5'-guanosine. Phosphoenolpyruvate + GTP <=> Enolpyruvoyl-2-diphospho-5'-guanosine + Diphosphate (R12646, EC 2.7.7.105). Catalysed by 2-phospho-L-lactate/phosphoenolpyruvate guanylyltransferase: cofC.
* Enolpyruvoyl-2-diphospho-5'-guanosine + 7,8-Didemethyl-8-hydroxy-5-deazariboflavin <=> Dehydro coenzyme F420-0. Enolpyruvoyl-2-diphospho-5'-guanosine + 7,8-Didemethyl-8-hydroxy-5-deazariboflavin <=> GMP + Dehydro coenzyme F420-0 (R12648, EC 2.7.8.28). Catalysed by LPPG:FO 2-phospho-L-lactate transferase: cofD.
* Pyruvate <=> Acetyl-CoA. Pyruvate + CoA + NAD+ <=> Acetyl-CoA + CO2 + NADH + H+ (R00209, EC 1.2.1.104). Catalysed by dihydrolipoyl dehydrogenase: lpdA (Q4V65_14925), lpdA (Q4V65_16475).
* 2-Hydroxymuconate semialdehyde <=> 3-Carboxy-2-hydroxymuconate semialdehyde. 2-Hydroxymuconate semialdehyde + CO2 <=> 3-Carboxy-2-hydroxymuconate semialdehyde (R02763, EC 4.1.1.-). Catalysed by HCOMODA/2-hydroxy-3-carboxy-muconic semialdehyde decarboxylase: Q4V65_45120.
* L-Glutamate <=> L-Glutamine. 2 L-Glutamate + NADP+ <=> L-Glutamine + 2-Oxoglutarate + NADPH + H+ (R00114, EC 1.4.1.13). Catalysed by glutamate synthase (NADPH) large chain: gltB.
* L-Glutamate <=> 2-Oxoglutarate. L-Glutamate + NAD+ + H2O <=> 2-Oxoglutarate + Ammonia + NADH + H+ (R00243, EC 1.4.1.3). Catalysed by glutamate dehydrogenase (NAD(P)+): Q4V65_33030.

The pathway described above: Microbial metabolism in diverse environments - Kutzneria buriramensis
KEGG pathway kbr01120
Class: Pathway map
